One carbon pool by folate in an organism or community that the file does not name
Subsystem of bin14.mdl (vicru93/Community-scale-metabolic-modelling-in-AD), a genome-scale metabolic model of an organism or community that the file does not name. It holds 8 reactions and 12 genes.
The model file names no subsystems; reactions are grouped by the subsystem or pathway that their identifiers have in BiGG, VMH, KEGG or MetaCyc, so a group may be only a fragment of its pathway.

1. 5-methyltetrahydrofolate:NADP+ oxidoreductase (rxn00910_c0), EC 1.5.1.20
   NADP + 5-Methyltetrahydrofolate ⇌ NADPH + H+ + 5-10-Methylenetetrahydrofolate  (cytosol)
   Genes: bin14.fa_assembly.RAST.CDS.912 and bin14.fa_assembly.RAST.CDS.912_mRNA

2. 5,10-methylenetetrahydrofolate:NADP+ oxidoreductase (rxn00907_c0), EC 1.5.1.5
   NADP + 5-10-Methylenetetrahydrofolate ⇌ NADPH + 5-10-Methenyltetrahydrofolate  (cytosol)
   Genes: bin14.fa_assembly.RAST.CDS.918 and bin14.fa_assembly.RAST.CDS.917

3. 5,10-Methenyltetrahydrofolate 5-hydrolase(decyclizing) (rxn01211_c0), EC 3.5.4.9
   H2O + 5-10-Methenyltetrahydrofolate ⇌ H+ + 10-Formyltetrahydrofolate  (cytosol)
   Genes: bin14.fa_assembly.RAST.CDS.918 and bin14.fa_assembly.RAST.CDS.917

4. S-Aminomethyldihydrolipoylprotein:(6S)-tetrahydrofolate aminomethyltransferase (ammonia-forming) (rxn01652_c0), EC 2.1.2.10
   H2O + 5-10-Methenyltetrahydrofolate ⇌ H+ + 5-Formyltetrahydrofolate  (cytosol)
   Genes: bin14.fa_assembly.RAST.CDS.22_mRNA and bin14.fa_assembly.RAST.CDS.22

5. 5-methyltetrahydrofolate:NAD+ oxidoreductase (rxn04954_c0), EC 1.5.1.20
   NAD + 5-Methyltetrahydrofolate ⇌ NADH + H+ + 5-10-Methylenetetrahydrofolate  (cytosol)
   Genes: bin14.fa_assembly.RAST.CDS.912 and bin14.fa_assembly.RAST.CDS.912_mRNA

6. Formate:tetrahydrofolate ligase (ADP-forming) (rxn00690_c0), EC 6.3.4.3
   ATP + Formate + Tetrahydrofolate → ADP + Phosphate + 10-Formyltetrahydrofolate  (cytosol)
   Genes: bin14.fa_assembly.RAST.CDS.427_mRNA and bin14.fa_assembly.RAST.CDS.1324_mRNA and bin14.fa_assembly.RAST.CDS.427 and bin14.fa_assembly.RAST.CDS.1324

7. 5,6,7,8-Tetrahydrofolate:NADP+ oxidoreductase (rxn00686_c0), EC 1.5.1.3
   NADP + Tetrahydrofolate ⇌ NADPH + H+ + Dihydrofolate  (cytosol)
   Genes: bin14.fa_assembly.RAST.CDS.1524_mRNA and bin14.fa_assembly.RAST.CDS.1524

8. Dihydrofolate:NADP+ oxidoreductase (rxn01602_c0), EC 1.5.1.3
   NADP + Dihydrofolate ⇌ NADPH + H+ + Folate  (cytosol)
   Genes: bin14.fa_assembly.RAST.CDS.1524_mRNA and bin14.fa_assembly.RAST.CDS.1524